SyringaeB728a (uditakankananonononono/mega27-02-virtual-cell): Cysteine Metabolism
Organism: an organism or community that the file does not name
14 reactions and 26 genes.
The model file names no subsystems; reactions are grouped by the subsystem or pathway that their identifiers have in BiGG, VMH, KEGG or MetaCyc, so a group may be only a fragment of its pathway.

1. Adenylyl-sulfate kinase (ADSK), EC 2.7.1.25
   Adenosine 5'-phosphosulfate + ATP => ADP + H+ + 3'-Phosphoadenylyl sulfate  (cytosol)
   Genes: Psyr_4126 and Psyr_4128

2. Phosphoadenylyl-sulfate reductase (thioredoxin) (PAPSR), EC 1.8.4.8
   3'-Phosphoadenylyl sulfate + Reduced thioredoxin => 2 H+ + Adenosine 3',5'-bisphosphate + Sulfite + Oxidized thioredoxin  (cytosol)
   Genes: Psyr_3701 or Psyr_4437 or (Psyr_0300 and Psyr_2078) or (Psyr_2078 and Psyr_3701) or (Psyr_2078 and Psyr_4466)

3. 3',5'-bisphosphate nucleotidase (BPNT), EC 3.1.3.7, 3.1.3.97
   H2O + Adenosine 3',5'-bisphosphate => AMP + Phosphate  (cytosol)
   Genes: Psyr_4940

4. Sulfite reductase (NADPH2) (SULR), EC 1.8.1.2
   5 H+ + 3 NADPH + Sulfite => 3 H2O + Hydrogen sulfide + 3 NADP+  (cytosol)
   Genes: Psyr_4424 or (Psyr_2462 and Psyr_4243)

5. Cysteine synthase (CYSS), EC 2.5.1.47, 2.5.1.65
   O-Acetyl-L-serine + Hydrogen sulfide => Acetate + L-Cysteine + H+  (cytosol)
   Genes: Psyr_1583 or Psyr_3697 or Psyr_4321

6. Cysteine Desulfhydrase (CYSDS), EC 4.4.1.1, 4.4.1.28, 4.4.1.8
   L-Cysteine + H2O => Hydrogen sulfide + Ammonium + Pyruvate  (cytosol)
   Genes: Psyr_0359 or Psyr_0607

7. Cysteine transaminase (CYSTA), EC 2.6.1.1, 2.6.1.3
   2-Oxoglutarate + L-Cysteine => L-Glutamate + Mercaptopyruvate  (cytosol)
   Genes: Psyr_0117

8. 3-mercaptopyruvate sulfurtransferase (MCPST), EC 2.8.1.2
   Hydrogen cyanide + Mercaptopyruvate => H+ + Pyruvate + Thiocyanate  (cytosol)
   Genes: Psyr_3602

9. Phosphoadenylyl-sulfate reductase (glutaredoxin) (PAPSR2), EC 1.8.4.8
   Glutaredoxin (reduced) + 3'-Phosphoadenylyl sulfate => Glutaredoxin (oxidized) + 2 H+ + Adenosine 3',5'-bisphosphate + Sulfite  (cytosol)
   Genes: Psyr_2078 or Psyr_3898 or (Psyr_2078 and Psyr_4883)

10. Alanyl aminopeptidase (cys-gly) (AMPTASECG), EC 3.4.11.1, 3.4.11.2, 3.4.11.23, 3.4.13.-, 3.4.13.18
   Cys Gly + H2O => L-Cysteine + Glycine  (cytosol)
   Genes: Psyr_0321 or Psyr_1091 or Psyr_1690 or (Psyr_1342 and Psyr_2146)

11. D-cysteine desulfhydrase (CYSDDS), EC 4.4.1.15
   D-Cysteine + H2O => Hydrogen sulfide + Ammonium + Pyruvate  (cytosol)
   Genes: Psyr_0359 or Psyr_1676

12. Serine O-acetyltransferase (SERAT), EC 2.3.1.30
   Acetyl-CoA + L-Serine <=> O-Acetyl-L-serine + CoA  (cytosol)

13. O-acetyl-L-serine sulfhydrylase (SLCYSS), EC 2.5.1.47
   O-Acetyl-L-serine + Thiosulfate => Acetate + S-Sulfo-L-cysteine  (cytosol)
   Genes: Psyr_3697

14. S-sulfo-L-cysteine sulfite lyase (SCYSSL)
   2 Reduced glutathione + S-Sulfo-L-cysteine => L-Cysteine + Oxidized glutathione + H+ + Sulfite  (cytosol)

Genes: Psyr_4126, Psyr_4128, Psyr_0321, Psyr_1091, Psyr_1690, Psyr_1342, Psyr_2146, Psyr_4940, Psyr_0359, Psyr_1676, Psyr_0607, Psyr_1583, Psyr_3697, Psyr_4321, Psyr_0117, Psyr_3602, Psyr_3701, Psyr_4437, Psyr_0300, Psyr_2078, Psyr_4466, Psyr_3898, Psyr_4883, Psyr_4424, Psyr_2462, Psyr_4243